Benzoate degradation in Campylobacter jejuni subsp. jejuni serotype O:2 (strain NCTC 11168)
Subsystem of Path2Models BMID000000141689, a genome-scale metabolic model of Campylobacter jejuni subsp. jejuni serotype O:2 (strain NCTC 11168). It holds 1 reaction and 2 genes.
The model assigns no subsystems; reactions are grouped by the KEGG pathway of their KEGG reaction, so a group may be only a fragment of its pathway. Arrows are two-way because the pipeline did not curate directions.

1. R03966 (MNXR59574_i), EC 5.3.2.-, 5.3.2.6
   (3E)-2-oxohex-3-enedioate <=> (3E)-2-oxohex-3-enedioate  (intracellular)
   Genes: Cj0270 or Cj1255

Genes: Cj0270, Cj1255